# Cardiolipin Biosynthesis CL(8:0/i-13:0/18:0/20:0) (SMP0555510)

Organism: Bos taurus
Category: Metabolite Pathway / Metabolic
Propagated by homology from SMP0377942

## Description
Cardiolipin (CL) is an important component of the inner mitochondrial membrane where it constitutes about 20% of the total lipid composition. It is essential for the optimal function of numerous enzymes that are involved in mitochondrial energy metabolism (Wikipedia). Cardiolipin biosynthesis occurs mainly in the mitochondria, but there also exists an alternative synthesis route for CDP-diacylglycerol that takes place in the endoplasmic reticulum. This second route may supplement this pathway. All membrane-localized enzymes are coloured dark green in the image. First, dihydroxyacetone phosphate (or glycerone phosphate) from glycolysis is used by the cytosolic enzyme glycerol-3-phosphate dehydrogenase [NAD(+)] to synthesize sn-glycerol 3-phosphate. Second, the mitochondrial outer membrane enzyme glycerol-3-phosphate acyltransferase esterifies an acyl-group to the sn-1 position of sn-glycerol 3-phosphate to form 1-acyl-sn-glycerol 3-phosphate (lysophosphatidic acid or LPA). Third, the enzyme 1-acyl-sn-glycerol-3-phosphate acyltransferase converts LPA into phosphatidic acid (PA or 1,2-diacyl-sn-glycerol 3-phosphate) by esterifying an acyl-group to the sn-2 position of the glycerol backbone. PA is then transferred to the inner mitochondrial membrane to continue cardiolipin synthesis. Fourth, magnesium-dependent phosphatidate cytidylyltransferase catalyzes the conversion of PA into CDP-diacylglycerol. Fifth, CDP-diacylglycerol--glycerol-3-phosphate 3-phosphatidyltransferase synthesizes phosphatidylglycerophosphate (PGP). Sixth, phosphatidylglycerophosphatase and protein-tyrosine phosphatase dephosphorylates PGP to form phosphatidylglycerol (PG). Last, cardiolipin synthase catalyzes the synthesis of cardiolipin by transferring a phosphatidyl group from a second CDP-diacylglycerol to PG. It requires a divalent metal cation cofactor.

## Reactions among these elements
1. Dihydroxyacetone phosphate + NADH => Glycerol 3-phosphate + NAD; enzyme: Glycerol-3-phosphate dehydrogenase [NAD(+)], cytoplasmic (GPD1)
2. Octanoyl-CoA + Glycerol 3-phosphate => Coenzyme A + LysoPA(8:0/0:0); enzyme: Glycerol-3-phosphate acyltransferase (GNPAT)
3. LysoPA(8:0/0:0) + Isotridecanoyl-CoA => Coenzyme A + PA(8:0/i-13:0); enzyme: 1-Acyl-sn-glycerol-3-phosphate acyltransferase epsilon

## Proteins
Glycerol-3-phosphate dehydrogenase [NAD(+)], cytoplasmic (GPD1, Q5EA88); Glycerol-3-phosphate dehydrogenase [NAD(+)], cytoplasmic (GPD1, Q2HJE6); Phosphatidate cytidylyltransferase 2 (CDS2, A0JNC1); CDP-diacylglycerol--glycerol-3-phosphate 3-phosphatidyltransferase, mitochondrial (PGS1, Q2KJ28); Glycerol-3-phosphate acyltransferase; 1-Acyl-sn-glycerol-3-phosphate acyltransferase epsilon; Phosphatidylglycerophosphatase and protein-tyrosine phosphatase 1; Cardiolipin synthase

## Genes in the diagram
GPAM, AGPAT4, PTPMT1, CRLS1

## Metabolites
CDP-DG(18:0/20:0); Coenzyme A; Cytidine monophosphate; Cytidine triphosphate; Dihydroxyacetone phosphate; Glycerol 3-phosphate; Hydrogen Ion; Isotridecanoyl-CoA; LysoPA(8:0/0:0); NAD; NADH; Octanoyl-CoA; PA(8:0/i-13:0); PG(16:0/16:0); Phosphate; Pyrophosphate; Water

## References
PMID 16305752, PMID 16276094, PMID 19393038